Lysine degradation in Brachyspira murdochii DSM 12563
Subsystem of KBase model GCF_000092845.1, a genome-scale metabolic model of Brachyspira murdochii DSM 12563. It holds 3 reactions and 2 genes.
The model file names no subsystems; reactions are grouped by the subsystem or pathway that their identifiers have in BiGG, VMH, KEGG or MetaCyc, so a group may be only a fragment of its pathway.

1. L-lysine carboxy-lyase (cadaverine-forming) (rxn00322_c0), EC 4.1.1.18
   L-Lysine + H+ → CO2 + Cadaverine  (cytosol)
   Genes: BMUR_RS13990

2. 6-Amino-2-oxohexanoate cyclation (rxn02916_c0)
   2-Oxo-6-aminocaproate → H2O + H+ + delta1-Piperideine-2-carboxylate  (cytosol)

3. Butanoyl-CoA:(acceptor) 2,3-oxidoreductase (rxn00868_c0), EC 1.3.1.44, 1.3.8.1
   NADH + H+ + Crotonyl-CoA → NAD + Butyryl-CoA  (cytosol)
   Genes: BMUR_RS07760